A KEGG organism pathway
Organism: Microbacterium sp. Clip185 (Prokaryotes > Bacteria > Actinomycetota > Microbacterium)
Genes are placed on KEGG's reference pathway by orthology. The organism may not use every step.
Only part of this genome's gene assignments is listed here.

Reactions
  trans-3-Chloro-2-propene-1-ol => trans-3-Chloroallyl aldehyde. trans-3-Chloro-2-propene-1-ol + NAD+ <=> trans-3-Chloroallyl aldehyde + NADH + H+ (R05233, EC 1.1.1.1). Catalysed by acetaldehyde dehydrogenase / alcohol dehydrogenase: adhE (PQV94_09115).
  cis-3-Chloro-2-propene-1-ol => cis-3-Chloroallyl aldehyde. cis-3-Chloro-2-propene-1-ol + NAD+ <=> cis-3-Chloroallyl aldehyde + NADH + H+ (R05234, EC 1.1.1.1). Catalysed by acetaldehyde dehydrogenase / alcohol dehydrogenase: adhE.

This pathway is Chloroalkane and chloroalkene degradation - Microbacterium sp. Clip185.
KEGG pathway mcli00625
Class: Metabolism > Xenobiotics biodegradation and metabolism
